Cardiolipin Biosynthesis CL(15:0/a-15:0/i-17:0/i-19:0) (SMP0663070)

Organism: Rattus norvegicus
Category: Metabolite Pathway / Metabolic
Propagated by homology from SMP0222558

Summary:
Cardiolipin (CL) is an important component of the inner mitochondrial membrane where it constitutes about 20% of the total lipid composition. It is essential for the optimal function of numerous enzymes that are involved in mitochondrial energy metabolism (Wikipedia). Cardiolipin biosynthesis occurs mainly in the mitochondria, but there also exists an alternative synthesis route for CDP-diacylglycerol that takes place in the endoplasmic reticulum. This second route may supplement this pathway. All membrane-localized enzymes are coloured dark green in the image. First, dihydroxyacetone phosphate (or glycerone phosphate) from glycolysis is used by the cytosolic enzyme glycerol-3-phosphate dehydrogenase [NAD(+)] to synthesize sn-glycerol 3-phosphate. Second, the mitochondrial outer membrane enzyme glycerol-3-phosphate acyltransferase esterifies an acyl-group to the sn-1 position of sn-glycerol 3-phosphate to form 1-acyl-sn-glycerol 3-phosphate (lysophosphatidic acid or LPA). Third, the enzyme 1-acyl-sn-glycerol-3-phosphate acyltransferase converts LPA into phosphatidic acid (PA or 1,2-diacyl-sn-glycerol 3-phosphate) by esterifying an acyl-group to the sn-2 position of the glycerol backbone. PA is then transferred to the inner mitochondrial membrane to continue cardiolipin synthesis. Fourth, magnesium-dependent phosphatidate cytidylyltransferase catalyzes the conversion of PA into CDP-diacylglycerol. Fifth, CDP-diacylglycerol--glycerol-3-phosphate 3-phosphatidyltransferase synthesizes phosphatidylglycerophosphate (PGP). Sixth, phosphatidylglycerophosphatase and protein-tyrosine phosphatase dephosphorylates PGP to form phosphatidylglycerol (PG). Last, cardiolipin synthase catalyzes the synthesis of cardiolipin by transferring a phosphatidyl group from a second CDP-diacylglycerol to PG. It requires a divalent metal cation cofactor.

References:
PMID 15057822, PMID 22673903, PMID 15489334, PMID 15632090